One subsystem of YL31 (AGStecher/OMM12-Resource), a genome-scale metabolic model of Flavonifractor plautii: 15 reactions.

- ATP + CoA + Butyrate → PPi + H+ + AMP + Butyryl-CoA in the cytosol. Butanoate:CoA ligase (AMP-forming) (EC 6.2.1.2), no gene assigned.
- H2O + Palmitoyl-CoA → H+ + CoA + Palmitate in the cytosol. Palmitoyl-CoA hydrolase (EC 3.1.2.2), no gene assigned.
- H2O + Decanoyl-CoA → H+ + CoA + Decanoate in the cytosol. decanoyl-CoA hydrolase (EC 3.1.2.2), no gene assigned.
- H2O + Lauroyl-CoA → H+ + CoA + ddca in the cytosol. lauroyl-CoA hydrolase (EC 3.1.2.2), no gene assigned.
- H2O + Myristoyl-CoA → H+ + CoA + Myristic acid in the cytosol. myristoyl-CoA hydrolase (EC 3.1.2.2), no gene assigned.
- H2O + strcoa → H+ + CoA + ocdca in the cytosol. Stearoyl-CoA hydrolase (EC 3.1.2.2), no gene assigned.
- H2O + Icosanoyl-CoA → 2 H+ + CoA + Arachidic acid in the cytosol. Icosanoyl-CoA hydrolase (EC 3.1.2.2), no gene assigned.
- H2O + Oleoyl-CoA → H+ + CoA + Oleate in the cytosol. Oleoyl-CoA hydrolase (EC 3.1.2.2), no gene assigned.
- H2O + Linoleoyl-CoA → 2 H+ + CoA + Linoleate in the cytosol. Linoleoyl-CoA hydrolase (EC 3.1.2.2), no gene assigned.
- H2O + alpha-Linolenoyl-CoA → 2 H+ + CoA + Linolenate in the cytosol. rxn11713 (EC 3.1.2.2), no gene assigned.
- H2O + (5Z,8Z,11Z,14Z,17Z)-Icosapentaenoyl-CoA → 2 H+ + CoA + Eicosapentaenoic acid in the cytosol. rxn11714 (EC 3.1.2.2), no gene assigned.
- H2O + (4Z,7Z,10Z,13Z,16Z,19Z)-Docosahexaenoyl-CoA → 2 H+ + CoA + Docosahexaenoic acid in the cytosol. rxn11715 (EC 3.1.2.2), no gene assigned.
- H2O + gamma-Linolenoyl-CoA → 2 H+ + CoA + Gamolenic acid in the cytosol. rxn11716 (EC 3.1.2.2), no gene assigned.
- H2O + 8,11,14-Icosatrienoyl-CoA → 2 H+ + CoA + 8,11,14-Icosatrienoate in the cytosol. rxn11717 (EC 3.1.2.2), no gene assigned.
- H2O + Arachidonyl-CoA → 2 H+ + CoA + Arachidonate in the cytosol. rxn11718 (EC 3.1.2.2), no gene assigned.

Subsystem: stearate biosynthesis I (animals and fungi)